One subsystem of Generated by getModelFromHomology using iCre (pramotec/GSMN_chlamy), a genome-scale metabolic model of an organism or community that the file does not name: 44 reactions and 81 genes.

reaction | equation | compartment | EC | gene rule | PMID
Acetaldehyde dehydrogenase (acetylating) | Acetaldehyde + CoA + NAD+ -> Acetyl-CoA + H+ + NADH | cytosol | 1.2.1.10 | g10968.t1 or g15867.t1 or g7625.t1 | -
Acetyl-CoA C-acetyltransferase | 2 Acetyl-CoA -> Acetoacetyl-CoA + CoA | cytosol | - | g4469.t1 or g6811.t1 | -
acetaldehyde-CoA dehydrogenase | Acetyl-CoA + 2 H+ + 2 NADH -> CoA + Ethanol + 2 NAD+ | cytosol | - | g10968.t1 or g7625.t1 or g10968.t1 or g15867.t1 or g7625.t1 | -
alcohol dehydrogenase (ethanol, NADP) | Acetaldehyde + H+ + NADPH -> Ethanol + NADP+ | cytosol | - | g13563.t1 or g13832.t1 or g3515.t1 or g6417.t1 | -
alcohol dehydrogenase (ethanol: NAD) | Acetaldehyde + H+ + NADH -> Ethanol + NAD+ | cytosol | - | g10968.t1 or g15867.t1 or g10968.t1 or g7625.t1 or g10968.t1 or g15867.t1 or g7625.t1 | -
aldehyde dehydrogenase (acetaldehyde, NAD) | Acetaldehyde + H2O + NAD+ -> Acetate + 2 H+ + NADH | cytosol | - | g16173.t1 or g4452.t1 or g4909.t1 | -
aspartate aminotransferase | 2-Oxoglutarate + L-Aspartate <-> L-Glutamate + Oxaloacetate | cytosol | - | g17271.t1 or g3105.t1 or g5152.t1 or g7213.t1 or g17271.t1 or g3105.t1 or g5152.t1 or g7213.t1 or g4849.t1 or g7449.t1 | -
phosphoenolpyruvate carboxykinase | ATP + Oxaloacetate -> ADP + CO2 + Phosphoenolpyruvate | cytosol | 4.1.1.49 | g8227.t1 | -
Hydroxyacylglutathione hydrolase | H2O + (R)-S-Lactoylglutathione -> Reduced glutathione + H+ + D-Lactate | mitochondria | 3.1.2.6 | g10403.t1 or g6287.t1 or g10403.t1 or g15866.t1 or g6290.t1 or g10403.t1 or g15866.t1 or g10403.t1 | -
D-lactate dehydrogenase (cytochrome) | 2 Ferricytochrome c + D-Lactate -> 2 Ferrocytochrome c + 2 H+ + Pyruvate | mitochondria | - | (g16505.t1 or (g17010.t1 or g17077.t1)) and (g771.t1 or g13738.t1) | -
D-lactate dehydrogenase | D-Lactate + NAD+ <-> H+ + NADH + Pyruvate | mitochondria | 1.1.1.28 | g2720.t1 | -
L-lactate dehydrogenase, mitochondria | L-Lactate + NAD+ <-> H+ + NADH + Pyruvate | mitochondria | - | - | -
Formate C-acetyltransferase, mitochondrial | CoA + Pyruvate -> Acetyl-CoA + Formate | mitochondria | 2.3.1.54 | g326.t1 | -
acetaldehyde-CoA dehydrogenase, mitochondrial | Acetyl-CoA + 2 H+ + 2 NADH -> CoA + Ethanol + 2 NAD+ | mitochondria | - | g10968.t1 or g7625.t1 or g10968.t1 or g15867.t1 or g7625.t1 | -
malate synthase, mitochondrial | Acetyl-CoA + Glyoxylate + H2O -> CoA + H+ + L-Malate | mitochondria | 2.3.3.9 | g1827.t1 | -
phosphotransacetylase, mitochondrial | Acetyl-CoA + Phosphate <-> Acetyl phosphate + CoA | mitochondria | 2.3.1.8 | g12032.t1 or g14140.t1 or g15331.t1 or g15926.t1 or g17018.t1 or g12032.t1 or g14140.t1 or g15331.t1 or g15926.t1 or g17018.t1 or g12032.t1 or g14140.t1 or g15331.t1 or g15926.t1 or g17018.t1 | -
acetate kinase, mitochondrial | Acetate + ATP <-> Acetyl phosphate + ADP | mitochondria | 2.7.2.1, 2.7.2.15 | g14099.t1 or g16839.t1 or g2255.t1 or g14099.t1 or g16839.t1 or g2255.t1 | -
pyruvate carboxy-lyase (acetaldehyde-forming) | H+ + Pyruvate -> Acetaldehyde + CO2 | mitochondria | 4.1.1.1 | g2565.t1 | -
alcohol dehydrogenase (ethanol: NAD), mitochondrial | Acetaldehyde + H+ + NADH -> Ethanol + NAD+ | mitochondria | - | g10968.t1 or g15867.t1 or g10968.t1 or g7625.t1 or g10968.t1 or g15867.t1 or g7625.t1 | -
aldehyde dehydrogenase (acetaldehyde, NAD), mitochondrial | Acetaldehyde + H2O + NAD+ -> Acetate + 2 H+ + NADH | mitochondria | - | g16173.t1 or g4452.t1 or g4909.t1 | -
(FeFe)-hydrogenase, cytoplasm | 2 Reduced ferredoxin <-> 2 Oxidized ferredoxin + H2 + 2 H+ | cytosol | 1.12.7.2, 1.12.99.- | ((g12031.t1 or g5716.t1) or (g12031.t1 or g5716.t1)) and (OLD_iCre_Cre01.g006100.t1.2 or g4338.t1 or OLD_iCre_Cre06.g291650.t1.2) | -
(FeFe)-hydrogenase, mitochondria | 2 Reduced ferredoxin <-> 2 Oxidized ferredoxin + H2 + 2 H+ | mitochondria | 1.12.7.2, 1.12.99.- | ((g12031.t1 or g5716.t1) or (g12031.t1 or g5716.t1)) and g12561.t1 | -
(R)-Lactaldehyde:NAD+ oxidoreductase (glutathione-formylating) | Reduced glutathione + (R)-Lactaldehyde + NAD+ -> H+ + (R)-S-Lactoylglutathione + NADH | cytosol | - | g16315.t1 or g16315.t1 or g16315.t1 or g16315.t1 or g15064.t1 or g9573.t1 | -
(R)-Lactaldehyde:NAD+ oxidoreductase | (R)-Lactaldehyde + NAD+ <-> H+ + Methylglyoxal + NADH | cytosol | - | g5885.t1 | -
Lactoylglutathione lyase | Reduced glutathione + Methylglyoxal -> (R)-S-Lactoylglutathione | cytosol | 4.4.1.5 | g5878.t1 or g3751.t1 or g3751.t1 or g6029.t1 | -
L-lactate dehydrogenase (cytochrome) | 2 Ferricytochrome c + L-Lactate -> 2 Ferrocytochrome c + 2 H+ + Pyruvate | mitochondria | - | (g4833.t1 or g4833.t1) and (g771.t1 or g13738.t1) | -
L-Lactate dehydrogenase (ferricytochrome) | 2 Ferricytochrome c + L-Lactate -> 2 Ferrocytochrome c + 2 H+ + Pyruvate | glyoxysome | - | g4833.t1 or g4833.t1 | -
L-lactate dehydrogenase | L-Lactate + NAD+ <-> H+ + NADH + Pyruvate | chloroplast | 1.1.1.27 | - | -
malate dehydrogenase (oxaloacetate decarboxylating) (NADP+) | L-Malate + NADP+ <-> CO2 + NADPH + Pyruvate | chloroplast | 1.1.1.40 | g10416.t1 or g10884.t1 or g12203.t1 or g17024.t1 or g17464.t1 or g7458.t1 or g8120.t1 or g10416.t1 or g10884.t1 or g12203.t1 or g17024.t1 or g17464.t1 or g7458.t1 or g8120.t1 or g10416.t1 or g10884.t1 or g12203.t1 or g17024.t1 or g17464.t1 or g7458.t1 or g8120.t1 or g10416.t1 or g10884.t1 or g11268.t1 or g12203.t1 or g17464.t1 or g7458.t1 or g8120.t1 or g10416.t1 or g10884.t1 or g12203.t1 or g17024.t1 or g17464.t1 or g7458.t1 or g8120.t1 or g10884.t1 or g17464.t1 or g4494.t1 | -
pyruvate formate lyase | CoA + Pyruvate -> Acetyl-CoA + Formate | chloroplast | 2.3.1.54 | g326.t1 | -
Acetyl-CoA carboxylase | Acetyl-CoA + ATP + Bicarbonate -> ADP + Malonyl-CoA + Phosphate | chloroplast | 6.4.1.2 | g454.t1 and (g1595.t1 or g2086.t1 or (g1232.t1 or g13746.t1 or g14146.t1 or g14209.t1 or g8209.t1)) | -
2-isopropylmalate synthase, chloroplast | 3-Methyl-2-oxobutanoate + Acetyl-CoA + H2O -> 3-Carboxy-3-hydroxy-4-methylpentanoate + CoA + H+ | chloroplast | 2.3.3.13 | g14847.t1 or g17093.t1 or g14847.t1 or g17093.t1 | -
malate synthase, chloroplast | Acetyl-CoA + Glyoxylate + H2O -> CoA + H+ + L-Malate | chloroplast | 2.3.3.9 | g1827.t1 | -
phosphotransacetylase | Acetyl-CoA + Phosphate <-> Acetyl phosphate + CoA | chloroplast | 2.3.1.8 | g12032.t1 or g14140.t1 or g15331.t1 or g15926.t1 or g17018.t1 or g12032.t1 or g14140.t1 or g15331.t1 or g15926.t1 or g17018.t1 or g12032.t1 or g14140.t1 or g15331.t1 or g15926.t1 or g17018.t1 | -
acetate kinase, chloroplast | Acetate + ATP <-> Acetyl phosphate + ADP | chloroplast | 2.7.2.1, 2.7.2.15 | g14099.t1 or g16839.t1 or g2255.t1 or g14099.t1 or g16839.t1 or g2255.t1 | -
Acylphosphatase | Acetyl phosphate + H2O -> Acetate + H+ + Phosphate | chloroplast | 3.6.1.7 | - | -
pyruvate synthase | CoA + 2 Oxidized ferredoxin + 3 H+ + Pyruvate -> Acetyl-CoA + CO2 + 2 Reduced ferredoxin | chloroplast | 1.2.7.1, 1.2.7.11 | ((g13324.t1 or g9217.t1) or (g13324.t1 or g9217.t1)) and (g832.t1 or (g1357.t1 or g6355.t1 or g832.t1) or g10393.t1 or (g6176.t1 or g6355.t1) or (g3664.t1 or g3664.t1)) | -
(FeFe)-hydrogenase, chloroplast | 2 Reduced ferredoxin <-> 2 Oxidized ferredoxin + H2 + 2 H+ | chloroplast | 1.12.7.2, 1.12.99.- | ((g12031.t1 or g5716.t1) or (g12031.t1 or g5716.t1)) and (g832.t1 or (g1357.t1 or g6355.t1 or g832.t1) or g10393.t1 or (g6176.t1 or g6355.t1) or (g3664.t1 or g3664.t1)) | -
malate synthase, glyoxysomal | Acetyl-CoA + Glyoxylate + H2O -> CoA + H+ + L-Malate | glyoxysome | - | g1827.t1 | -
Pyruvate decarboxylase, chloroplast | 2-(alpha-Hydroxyethyl)thiamine diphosphate -> Acetaldehyde + Thiamine diphosphate | chloroplast | 4.1.1.1 | - | -
Acetaldehyde dehydrogenase (acetylating), chloroplast | Acetaldehyde + CoA + NAD+ -> Acetyl-CoA + H+ + NADH | chloroplast | 1.2.1.10 | g10968.t1 or g15867.t1 or g7625.t1 | -
alcohol dehydrogenase (ethanol, NADP), chloroplast | Acetaldehyde + H+ + NADPH -> Ethanol + NADP+ | chloroplast | 1.1.1.1, 1.1.1.184, 1.1.1.2 | g13563.t1 or g13832.t1 or g3515.t1 or g6417.t1 | -
Pyruvate decarboxylase | 2-(alpha-Hydroxyethyl)thiamine diphosphate -> Acetaldehyde + Thiamine diphosphate | mitochondria | 4.1.1.1 | g2565.t1 | -
phosphoenolpyruvate carboxykinase, mitochondria | ATP + Oxaloacetate -> ADP + CO2 + Phosphoenolpyruvate | mitochondria | 4.1.1.49 | g8227.t1 | -

Genes: g4469.t1, g6811.t1, g10968.t1, g15867.t1, g7625.t1, g454.t1, g1595.t1, g2086.t1, g1232.t1, g13746.t1, g14146.t1, g14209.t1, g8209.t1, g14099.t1, g16839.t1, g2255.t1, g13563.t1, g13832.t1, g3515.t1, g6417.t1, g16173.t1, g4452.t1, g4909.t1, g17271.t1, g3105.t1, g5152.t1, g7213.t1, g4849.t1, g7449.t1, g16505.t1, g17010.t1, g17077.t1, g771.t1, g13738.t1, g10403.t1, g6287.t1, g15866.t1, g6290.t1, g12031.t1, g5716.t1, OLD_iCre_Cre01.g006100.t1.2, g4338.t1, OLD_iCre_Cre06.g291650.t1.2, g832.t1, g1357.t1, g6355.t1, g10393.t1, g6176.t1, g3664.t1, g12561.t1, g14847.t1, g17093.t1, g16315.t1, g15064.t1, g9573.t1, g5885.t1, g2720.t1, g5878.t1, g3751.t1, g6029.t1, g4833.t1, g1827.t1, g10416.t1, g10884.t1, g12203.t1, g17024.t1, g17464.t1, g7458.t1, g8120.t1, g11268.t1, g4494.t1, g2565.t1, g326.t1, g8227.t1, g12032.t1, g14140.t1, g15331.t1, g15926.t1, g17018.t1, g13324.t1, g9217.t1

Subsystem: Pyruvate metabolism